iCAC490 (Fxe/biomodels): selenoamino acid metabolism
Organism: Clostridium acetobutylicum ATCC 824
12 reactions and 5 genes.

1. ATP:L-selenomethione S-adenosyltransferase, EC 2.5.1.6
   H2O + ATP + 0.1 H+ + L-Selenomethionine <-> Orthophosphate + Diphosphate + Se-Adenosylselenomethionine  (cytoplasm)
   Genes: Unassigned

2. NaN, EC 2.1.1.-
   Se-Adenosylselenomethionine + R <-> Se-Adenosyl-L-selenohomocysteine + CH3-R  (cytoplasm)
   Genes: Unassigned

3. Selenomethionine:tRNAMet ligase (AMP-forming), EC 6.1.1.10
   ATP + tRNA(Met) + L-Selenomethionine <-> Diphosphate + AMP + Selenomethionyl-tRNA(Met)  (cytoplasm)
   Genes: CAC2991

4. AMP,sulfite:(acceptor) oxidoreductase, EC 1.8.99.2
   AMP + 2 Ferricytochrome c + Selenite <-> 2 Ferrocytochrome c + Adenylylselenate|Adenylylselenate|Adenosine-5-phosphoselenate  (cytoplasm)
   Genes: CAC0104

5. ATP:adenylylsulfate 3'-phosphotransferase, EC 2.7.1.25
   ATP + Adenylylselenate|Adenylylselenate|Adenosine-5-phosphoselenate <-> ADP + 0.91 H+ + 3-Phosphoadenylylselenate|3-Phosphoadenylylselenate|3-Phosphoadenosine-5-phosphoselanate  (cytoplasm)
   Genes: CAC0103

6. ATP:selenate adenylyltransferase, EC 2.7.7.4
   ATP + Selenate|Selenate|Selenic acid <-> Diphosphate + 0.37 H+ + Adenylylselenate|Adenylylselenate|Adenosine-5-phosphoselenate  (cytoplasm)
   Genes: Unassigned

7. Selenocysteine reductase, EC 4.4.1.16
   Reduced acceptor + L-Selenocysteine <-> L-Alanine + Selenide + Acceptor  (cytoplasm)
   Genes: CAC3291

8. O3-Acetyl-L-serine acetate-lyase (adding hydrogen sulfide), EC 2.5.1.47
   O-Acetyl-L-serine + Selenide -> Acetate + H+ + L-Selenocysteine  (cytoplasm)
   Genes: Unassigned

9. O-phosphorylhomoserine:selenocysteine, EC 2.5.1.48
   0.03 H+ + L-Selenocysteine + O-Phosphorylhomoserine <-> Orthophosphate + L-Selenocystathionine  (cytoplasm)
   Genes: Unassigned

10. Selenocystathionine L-homocysteine-lyase (deaminating), EC 4.4.1.8
   H2O + 0.99 H+ + L-Selenocystathionine <-> NH3 + Pyruvate + Selenohomocysteine  (cytoplasm)
   Genes: Unassigned

11. O4-succinyl-L-homoserine:L-selenocysteine, EC 2.5.1.48
   O-Succinyl-L-homoserine + L-Selenocysteine <-> Succinate + 0.95 H+ + L-Selenocystathionine  (cytoplasm)
   Genes: Unassigned

12. O-Acetylhomoserine succinate-lyase (adding cysteine), EC 2.5.1.48
   O-Acetyl-L-homoserine + L-Selenocysteine -> Acetate + H+ + L-Selenocystathionine  (cytoplasm)
   Genes: Unassigned

Genes: CAC3291, Unassigned, CAC2991, CAC0104, CAC0103